One subsystem of AGORA2 Helicobacter pylori R055a, a genome-scale metabolic model of Helicobacter pylori R055a, version 2.01: 7 reactions and 6 genes.
Reactions are grouped by the subsystem they have in other AGORA2 strains.

- 2-Deoxy-5-hydroxymethylcytidine-5-diphosphate + ATP <=> 2-Deoxy-5-hydroxymethylcytidine-5-triphosphate + ADP in the cytoplasm. ATP:2-deoxy-5-hydroxymethylcytidine-5-diphosphate phosphotransferase, encoded by WP_000813758.1.
- Cytidine + Water + proton => Ammonium + Uridine in the cytoplasm. Cytidine Deaminase (EC 3.5.4.5), encoded by OUQ_RS06490.
- Deoxycytidine + Water + proton => Deoxyuridine + Ammonium in the cytoplasm. Deoxycytidine Deaminase (EC 3.5.4.5), encoded by OUQ_RS06490.
- dUTP + Water => dUMP + proton + Diphosphate in the cytoplasm. DUTP Diphosphatase (EC 3.6.1.-, 3.6.1.23, 3.6.1.9), encoded by OUQ_RS07600 or WP_000694148.1.
- dUMP + Water => Deoxyuridine + hydrogenphosphate in the cytoplasm. 5-Nucleotidase (dUMP) (EC 3.1.3.5, 3.1.3.89), encoded by OUQ_RS07910.
- 5,6-dihydrouracil + Nicotinamide adenine dinucleotide => proton + Nicotinamide adenine dinucleotide - reduced + uracil in the cytoplasm. 5, 6-Dihydrouracil:NAD+ Oxidoreductase (EC 1.3.1.1), encoded by WP_000643516.1.
- proton + Nicotinamide adenine dinucleotide - reduced + Thymine => 5,6-dihydrothymine + Nicotinamide adenine dinucleotide in the cytoplasm. 5, 6-Dihydrothymine:NAD+ Oxidoreductase (EC 1.3.1.1), encoded by WP_000643516.1.

Genes: WP_000813758.1, OUQ_RS06490, OUQ_RS07600, WP_000694148.1, OUQ_RS07910, WP_000643516.1

Subsystem: Pyrimidine catabolism